putrescine biosynthesis II in Bacteroides xylanisolvens
Subsystem of Generated by homology with MetaCyc database (JunGeng/Microbiota-D3), a genome-scale metabolic model of Bacteroides xylanisolvens. It holds 3 reactions and 3 genes.

1. arginine decarboxylase;arginine decarboxylase, degradative;pyruvoyl-dependent arginine decarboxylase;arginine decarboxylase, biosynthetic, EC 4.1.1.19
   L-arginine + H+ ⇌ agmatine + CO2  (system)
   Genes: speA
   Rhea 17644; KEGG R00566

2. agmatine deaminase;agmatine iminohydrolase;agmatine deiminase, EC 3.5.3.12
   agmatine + H2O → ammonium + N-carbamoylputrescine  (system)
   Genes: WP_118407559.1
   Rhea 18038; KEGG R01416

3. N-carbamoylputrescine amidohydrolase;N-carbamolyputrescine amidohydrolase, EC 3.5.1.53
   N-carbamoylputrescine + 2 H+ + H2O → ammonium + CO2 + putrescine  (system)
   Genes: INE92_RS06305
   Rhea 22285; KEGG R01152

Genes: speA, WP_118407559.1, INE92_RS06305